Cysteine and methionine metabolism - Dehalobacter sp. DCA
KEGG pathway ded00270
Organism: Dehalobacter sp. DCA (Prokaryotes > Bacteria > Clostridia > Dehalobacter)
Projected from a reference pathway through KEGG orthologs, so not all of it need apply to this organism.
Class: Metabolism > Amino acid metabolism

Cysteine biosynthesis, serine => cysteine (module M00021, complete in this genome):
1) L-Serine <=> O-Acetyl-L-serine. L-Serine + Acetyl-CoA <=> O-Acetyl-L-serine + CoA (R00586, EC 2.3.1.30). Catalysed by serine O-acetyltransferase: DHBDCA_p1744.
2) O-Acetyl-L-serine + Hydrogen sulfide => L-Cysteine. O-Acetyl-L-serine + Hydrogen sulfide <=> L-Cysteine + Acetate (R00897, EC 2.5.1.47). Catalysed by cysteine synthase: DHBDCA_p1742, DHBDCA_p1755.

Methionine biosynthesis, aspartate => homoserine => methionine (module M00017, partly present):
1) L-Aspartate => 4-Phospho-L-aspartate. ATP + L-Aspartate <=> ADP + 4-Phospho-L-aspartate (R00480, EC 2.7.2.4). Catalysed by aspartate kinase: DHBDCA_p2050.
2) 4-Phospho-L-aspartate => L-Aspartate 4-semialdehyde. L-Aspartate 4-semialdehyde + Orthophosphate + NADP+ <=> 4-Phospho-L-aspartate + NADPH + H+ (R02291, EC 1.2.1.11). Catalysed by aspartate-semialdehyde dehydrogenase: DHBDCA_p2051.
3) L-Aspartate 4-semialdehyde <=> L-Homoserine. L-Homoserine + NAD+ <=> L-Aspartate 4-semialdehyde + NADH + H+ (R01773, EC 1.1.1.3). Catalysed by homoserine dehydrogenase: DHBDCA_p909. Alternatively: L-Homoserine + NADP+ <=> L-Aspartate 4-semialdehyde + NADPH + H+ (R01775, EC 1.1.1.3). Catalysed by homoserine dehydrogenase: DHBDCA_p909.
4) L-Homoserine <=> O-Succinyl-L-homoserine. Succinyl-CoA + L-Homoserine <=> CoA + O-Succinyl-L-homoserine (R01777, EC 2.3.1.46). Catalysed by homoserine O-succinyltransferase/O-acetyltransferase: DHBDCA_p1736.
5) O-Succinyl-L-homoserine => L-Cystathionine. Reaction R03260. No gene is listed for this step.
6) From the product of step 3: L-Homoserine => O-Phospho-L-homoserine. ATP + L-Homoserine <=> ADP + O-Phospho-L-homoserine (R01771, EC 2.7.1.39). Catalysed by homoserine kinase: DHBDCA_p910.
7) O-Phospho-L-homoserine => L-Cystathionine. Reaction R13363. No gene is listed for this step.
8) L-Cystathionine => L-Homocysteine. Reaction R01286. No gene is listed for this step.
9) L-Homocysteine => L-Methionine. 5-Methyltetrahydrofolate + L-Homocysteine <=> Tetrahydrofolate + L-Methionine (R00946, EC 2.1.1.13). Catalysed by 5-methyltetrahydrofolate--homocysteine methyltransferase: DHBDCA_p1223, DHBDCA_p1714.

Methionine degradation (module M00035, partly present):
1) L-Methionine => S-Adenosyl-L-methionine. Orthophosphate + Diphosphate + S-Adenosyl-L-methionine <=> ATP + L-Methionine + H2O (R00177, EC 2.5.1.6). Catalysed by S-adenosylmethionine synthetase: DHBDCA_p1434.
2) S-Adenosyl-L-methionine => S-Adenosyl-L-homocysteine. S-Adenosyl-L-methionine + DNA cytosine <=> S-Adenosyl-L-homocysteine + 5-Methylcytosine in DNA (R04858, EC 2.1.1.37). Catalysed by DNA (cytosine-5)-methyltransferase 1: DHBDCA_p2021, DHBDCA_p1372.
3) S-Adenosyl-L-homocysteine => L-Homocysteine. S-Adenosyl-L-homocysteine + H2O <=> Adenosine + L-Homocysteine (R00192, EC 3.13.2.1). Catalysed by adenosylhomocysteinase: DHBDCA_p380.
4) L-Serine + L-Homocysteine => L-Cystathionine. Reaction R01290. No gene is listed for this step.

Further reactions:
  S-Adenosyl-L-methionine => S-Adenosylmethioninamine. S-Adenosyl-L-methionine + H+ <=> S-Adenosylmethioninamine + CO2 (R00178, EC 4.1.1.50). Catalysed by S-adenosylmethionine decarboxylase: DHBDCA_p1728.
  S-Adenosylmethioninamine => 5'-Methylthioadenosine. S-Adenosylmethioninamine + Putrescine <=> 5'-Methylthioadenosine + Spermidine (R01920, EC 2.5.1.16). Catalysed by spermidine synthase: DHBDCA_p1993.
  5'-Methylthioadenosine => S-Methyl-5-thio-D-ribose 1-phosphate. 5'-Methylthioadenosine + Orthophosphate <=> Adenine + S-Methyl-5-thio-D-ribose 1-phosphate (R01402, EC 2.4.2.28). Catalysed by purine-nucleoside/S-methyl-5'-thioadenosine phosphorylase / adenosine deaminase: DHBDCA_p1463.
  S-Methyl-5-thio-D-ribose 1-phosphate <=> S-Methyl-5-thio-D-ribulose 1-phosphate (R04420, EC 5.3.1.23). Catalysed by methylthioribose-1-phosphate isomerase: DHBDCA_p2143.
  Methanethiol => L-Methionine. O-Acetyl-L-homoserine + Methanethiol <=> L-Methionine + Acetate (R00651, EC 2.5.1.49). Catalysed by O-acetylhomoserine (thiol)-lyase: DHBDCA_p1740, DHBDCA_p1754.
  5'-Methylthioadenosine => 5'-S-Methyl-5'-thioinosine. 5'-Methylthioadenosine + H2O <=> 5'-S-Methyl-5'-thioinosine + Ammonia (R09660, EC 3.5.4.31). Catalysed by 5-methylthioadenosine/S-adenosylhomocysteine deaminase: S-adenosylhomocysteine deaminase (DHBDCA_p2142).
  5'-S-Methyl-5'-thioinosine => S-Methyl-5-thio-D-ribose 1-phosphate. 5'-S-Methyl-5'-thioinosine + Orthophosphate <=> Hypoxanthine + S-Methyl-5-thio-D-ribose 1-phosphate (R09668, EC 2.4.2.44). Catalysed by 5'-methylthioinosine phosphorylase: DHBDCA_p2144.
  S-Inosyl-L-homocysteine => S-Adenosyl-L-homocysteine. S-Adenosyl-L-homocysteine + H2O <=> S-Inosyl-L-homocysteine + Ammonia (R00193, EC 3.5.4.28). Catalysed by 5-methylthioadenosine/S-adenosylhomocysteine deaminase: S-adenosylhomocysteine deaminase.
  L-Homoserine => O-Acetyl-L-homoserine. Acetyl-CoA + L-Homoserine <=> CoA + O-Acetyl-L-homoserine (R01776, EC 2.3.1.31). Catalysed by homoserine O-succinyltransferase/O-acetyltransferase: DHBDCA_p1736.
  O-Acetyl-L-homoserine => L-Homocysteine. O-Acetyl-L-homoserine + Hydrogen sulfide <=> L-Homocysteine + Acetate (R01287, EC 2.5.1.49). Catalysed by O-acetylhomoserine (thiol)-lyase: DHBDCA_p1740, DHBDCA_p1754.
  O-Acetyl-L-homoserine => L-Homocysteine. O-Acetyl-L-homoserine + Thiosulfate + Thioredoxin + H+ <=> L-Homocysteine + Sulfite + Thioredoxin disulfide + Acetate (R02026). Catalysed by O-acetylhomoserine (thiol)-lyase: DHBDCA_p1740, DHBDCA_p1754.
  2-Oxobutanoate <=> (S)-2-Aminobutanoate. (S)-2-Aminobutanoate + 2-Oxoglutarate <=> 2-Oxobutanoate + L-Glutamate (R10991, EC 2.6.1.42). Catalysed by branched-chain amino acid aminotransferase: DHBDCA_p908.
  3-Sulfino-L-alanine => 3-Sulfinylpyruvate. 3-Sulfino-L-alanine + 2-Oxoglutarate <=> 3-Sulfinylpyruvate + L-Glutamate (R02619, EC 2.6.1.1). Catalysed by aspartate aminotransferase: DHBDCA_p1842; aspartate aminotransferase: DHBDCA_p2754.
  L-Cysteine <=> Mercaptopyruvate. L-Cysteine + 2-Oxoglutarate <=> Mercaptopyruvate + Glutamate (R00896, EC 2.6.1.1). Catalysed by aspartate aminotransferase: DHBDCA_p1842; aspartate aminotransferase: DHBDCA_p2754.
  L-Cysteate <=> 3-Sulfopyruvate. L-Cysteate + 2-Oxoglutarate <=> 3-Sulfopyruvate + L-Glutamate (R02433, EC 2.6.1.1). Catalysed by aspartate aminotransferase: DHBDCA_p1842; aspartate aminotransferase: DHBDCA_p2754.
  L-Serine => Dehydroalanine. L-Serine <=> Dehydroalanine + H2O (R00590, EC 4.3.1.17). Catalysed by L-serine dehydratase: DHBDCA_p2159, DHBDCA_p2160.
  O-Phospho-L-serine <=> 3-Phosphonooxypyruvate. O-Phospho-L-serine + 2-Oxoglutarate <=> 3-Phosphonooxypyruvate + L-Glutamate (R04173, EC 2.6.1.52). Catalysed by phosphoserine aminotransferase: DHBDCA_p2028.
  3-Phosphonooxypyruvate <=> 3-Phospho-D-glycerate. 3-Phospho-D-glycerate + NAD+ <=> 3-Phosphonooxypyruvate + NADH + H+ (R01513, EC 1.1.1.95). Catalysed by D-3-phosphoglycerate dehydrogenase / 2-oxoglutarate reductase: DHBDCA_p2027, DHBDCA_p2107.
  O-Phospho-L-serine => L-Cysteine. O-Phospho-L-serine + Hydrogen sulfide <=> L-Cysteine + Orthophosphate (R07274, EC 2.5.1.47). Catalysed by cysteine synthase: DHBDCA_p1742, DHBDCA_p1755.
  O-Acetyl-L-serine => S-Sulfo-L-cysteine. O-Acetyl-L-serine + Thiosulfate <=> S-Sulfo-L-cysteine + Acetate (R03132, EC 2.5.1.144). Catalysed by S-sulfo-L-cysteine synthase (O-acetyl-L-serine-dependent): cysM (DHBDCA_p659).

Modules complete in this genome:
  Cysteine biosynthesis, serine => cysteine (M00021)
